# Flagellar assembly - Chlamydia muridarum Nigg3 clone G28.38.1
KEGG pathway cmg02040
Organism: Chlamydia muridarum Nigg3 clone G28.38.1 (Prokaryotes > Bacteria > Chlamydiota > Chlamydia)
Derived from the reference map by orthology, which does not show that the pathway is active here.
Class: Cellular Processes > Cell motility

Genes
NC81_00485: type III secretion system protein [K02409]
NC81_00480: flagellar biosynthesis protein [K02411]
NC81_00475: type III secretion protein ATPase [K02412; EC 7.4.2.8]
NC81_00220: type III secretion system protein [K02417]
NC81_01660: type III secretion system protein [K02400]
NC81_04590: RNA polymerase sigma factor [K03086]
NC81_04560: RNA polymerase sigma54 factor [K03092]
NC81_01665: RNA polymerase sigma factor sigma-28 [K02405]
